One subsystem of bin44.fa_assembly.RAST.mdl (vicru93/Community-scale-metabolic-modelling-in-AD), a genome-scale metabolic model of an organism or community that the file does not name: 4 reactions and 10 genes.
The model file names no subsystems; reactions are grouped by the subsystem or pathway that their identifiers have in BiGG, VMH, KEGG or MetaCyc, so a group may be only a fragment of its pathway.

- GSH + Formaldehyde <=> S-(Hydroxymethyl)glutathione in the cytosol. S-(hydroxymethyl)glutathione synthase (EC 4.4.1.22), no gene assigned.
- ATP + D-fructose-6-phosphate => ADP + H+ + D-fructose-1,6-bisphosphate in the cytosol. ATP:D-fructose-6-phosphate 1-phosphotransferase (EC 2.7.1.11), encoded by bin44.fa_assembly.RAST.CDS.1946_mRNA and bin44.fa_assembly.RAST.CDS.942 and bin44.fa_assembly.RAST.CDS.942_mRNA and bin44.fa_assembly.RAST.CDS.1946.
- H2O + D-fructose-1,6-bisphosphate => Phosphate + D-fructose-6-phosphate in the cytosol. D-Fructose-1,6-bisphosphate 1-phosphohydrolase (EC 3.1.3.11), encoded by bin44.fa_assembly.RAST.CDS.423 and bin44.fa_assembly.RAST.CDS.423_mRNA and bin44.fa_assembly.RAST.CDS.2205 and bin44.fa_assembly.RAST.CDS.2205_mRNA.
- D-fructose-1,6-bisphosphate <=> Glycerone-phosphate + Glyceraldehyde3-phosphate in the cytosol. D-fructose-1,6-bisphosphate D-glyceraldehyde-3-phosphate-lyase (glycerone-phosphate-forming) (EC 4.1.2.13), encoded by bin44.fa_assembly.RAST.CDS.1092 and bin44.fa_assembly.RAST.CDS.1092_mRNA.

Genes: bin44.fa_assembly.RAST.CDS.1946_mRNA, bin44.fa_assembly.RAST.CDS.942, bin44.fa_assembly.RAST.CDS.942_mRNA, bin44.fa_assembly.RAST.CDS.1946, bin44.fa_assembly.RAST.CDS.423, bin44.fa_assembly.RAST.CDS.423_mRNA, bin44.fa_assembly.RAST.CDS.2205, bin44.fa_assembly.RAST.CDS.2205_mRNA, bin44.fa_assembly.RAST.CDS.1092, bin44.fa_assembly.RAST.CDS.1092_mRNA

Subsystem: Methane metabolism